AGORA2 Enterococcus durans ERR2230121: Propanoate metabolism
Organism: Enterococcus durans ERR2230121
4 reactions and 5 genes.

- Acetoacetate + ATP + CoA → Acetoacetyl-CoA + AMP + Diphosphate in the cytosol. Acetoacetyl Coenzyme A:Acetate Coa-Transferase (EC 6.2.1.16), encoded by (ERR2230121.contigs.RAST.CDS.1519 or ERR2230121.contigs.RAST.CDS.1518) and unknown gene.
- 2-Oxobutanoate + CoA → Formate + Propanoyl-CoA in the cytosol. 2-Oxobutanoate formate lyase (EC 2.3.1.54), encoded by ERR2230121.contigs.RAST.CDS.552.
- phosphate + Propanoyl-CoA → CoA + Propanoyl phosphate in the cytosol. Phosphate acetyltransferase (EC 2.3.1.8), encoded by ERR2230121.contigs.RAST.CDS.1389.
- ADP + Propanoyl phosphate ⇌ ATP + Propionate in the cytosol. Propionate kinase (EC 2.7.2.1), encoded by ERR2230121.contigs.RAST.CDS.244.

Genes: ERR2230121.contigs.RAST.CDS.1519, ERR2230121.contigs.RAST.CDS.1518, ERR2230121.contigs.RAST.CDS.552, ERR2230121.contigs.RAST.CDS.244, ERR2230121.contigs.RAST.CDS.1389